# Metabolic pathways - Nocardia farcinica NCTC11134 (part 10 of 10)
KEGG pathway nfr01100
Organism: Nocardia farcinica NCTC11134 (Prokaryotes > Bacteria > Actinomycetota > Nocardia)
The steps and any description are KEGG's general ones. This genome's genes are matched to them by orthology.
Only part of this genome's gene assignments is listed here.

Further reactions:
  Cob(I)alamin <=> Cobamide coenzyme. ATP + Cob(I)alamin <=> Triphosphate + Cobamide coenzyme (R01492, EC 2.5.1.17). Catalysed by cob(I)alamin adenosyltransferase: ERS450000_03043; cob(I)alamin adenosyltransferase: cobO.
  Deoxycytidine <=> dCMP. dCMP + H2O <=> Deoxycytidine + Orthophosphate (R01664, EC 3.1.3.5). Catalysed by 5'-nucleotidase: nagD.
  Pyridoxal <=> Pyridoxine. Pyridoxine + NADP+ <=> Pyridoxal + NADPH + H+ (R01708, EC 1.1.1.65). Catalysed by pyridoxine 4-dehydrogenase: ydbC_1 (ERS450000_00718), ydbC_2 (ERS450000_01133), ydbC_3 (ERS450000_03918).
  Pyridoxal <=> Pyridoxamine. Pyridoxamine + H2O + Oxygen <=> Pyridoxal + Ammonia + Hydrogen peroxide (R01710, EC 1.4.3.5). Catalysed by pyridoxamine 5'-phosphate oxidase: pdxH.
  Pyridoxal <=> Pyridoxine. Pyridoxine + Oxygen <=> Pyridoxal + Hydrogen peroxide (R01711, EC 1.4.3.5). Catalysed by pyridoxamine 5'-phosphate oxidase: pdxH.
  O-Acetyl-L-homoserine <=> L-Homoserine. Acetyl-CoA + L-Homoserine <=> CoA + O-Acetyl-L-homoserine (R01776, EC 2.3.1.31). Catalysed by homoserine O-acetyltransferase/O-succinyltransferase: metX.
  O-Acetyl-L-homoserine <=> L-Homocysteine. O-Acetyl-L-homoserine + Thiosulfate + Thioredoxin + H+ <=> L-Homocysteine + Sulfite + Thioredoxin disulfide + Acetate (R02026). Catalysed by cystathionine gamma-synthase: metB; O-acetylhomoserine (thiol)-lyase: mdeA.
  Imidazole-4-acetaldehyde <=> Imidazole-4-acetate. Imidazole-4-acetaldehyde + NAD+ + H2O <=> Imidazole-4-acetate + NADH + H+ (R04065, EC 1.2.1.3). Catalysed by aldehyde dehydrogenase (NAD+): ERS450000_04384, ERS450000_05265.
  N-Methylhistamine <=> Methylimidazole acetaldehyde. N-Methylhistamine + H2O + Oxygen <=> Methylimidazole acetaldehyde + Ammonia + Hydrogen peroxide (R04674, EC 1.4.3.4). Catalysed by monoamine oxidase: puo, ERS450000_01452.
  5alpha-Pregnane-3,20-dione <=> Progesterone. 5alpha-Pregnane-3,20-dione + NADP+ <=> Progesterone + NADPH + H+ (R02208, EC 1.3.1.22). Catalysed by 3-oxo-5-alpha-steroid 4-dehydrogenase 1: ERS450000_05412.
  Nicotinamide-beta-riboside <=> Nicotinamide. Nicotinamide-beta-riboside + Orthophosphate <=> Nicotinamide + alpha-D-Ribose 1-phosphate (R02294, EC 2.4.2.1). Catalysed by purine-nucleoside phosphorylase: punA.
  Nicotinamide-beta-riboside <=> Nicotinamide D-ribonucleotide. Nicotinamide D-ribonucleotide + H2O <=> Nicotinamide-beta-riboside + Orthophosphate (R02323, EC 3.1.3.5). Catalysed by 5'-nucleotidase: nagD.
  Nicotinamide D-ribonucleotide <=> NAD+. NAD+ + H2O <=> AMP + Nicotinamide D-ribonucleotide (R00103, EC 3.6.1.22, 3.6.1.9). Catalysed by NAD+ diphosphatase: nudC_2; nucleoside triphosphate diphosphatase: mazG.
  Nicotinamide D-ribonucleotide <=> NAD+. ATP + Nicotinamide D-ribonucleotide <=> Diphosphate + NAD+ (R00137, EC 2.7.7.18). Catalysed by nicotinate-nucleotide adenylyltransferase: nadD.
  Nicotinamide D-ribonucleotide <=> Nicotinate D-ribonucleotide. Nicotinamide D-ribonucleotide + H2O <=> Nicotinate D-ribonucleotide + Ammonia (R02322, EC 3.5.1.42). Catalysed by nicotinamide-nucleotide amidase: ERS450000_00042, ERS450000_02948.
  L-Rhamnose <=> L-Rhamnulose (R02437, EC 5.3.1.14). Catalysed by L-rhamnose isomerase / sugar isomerase: xylA (ERS450000_00785).
  L-Rhamnulose <=> L-Rhamnulose 1-phosphate. ATP + L-Rhamnulose <=> ADP + L-Rhamnulose 1-phosphate (R03014, EC 2.7.1.5). Catalysed by rhamnulokinase: rhaB.
  Deoxycytidine <=> Deoxyuridine. Deoxycytidine + H2O <=> Deoxyuridine + Ammonia (R02485, EC 3.5.4.5). Catalysed by cytidine deaminase: cdd.
  Deoxyuridine <=> dUMP. dUMP + H2O <=> Deoxyuridine + Orthophosphate (R02102, EC 3.1.3.5). Catalysed by 5'-nucleotidase: nagD.
  Deoxyuridine <=> Uracil. Deoxyuridine + Orthophosphate <=> Uracil + 2-Deoxy-D-ribose 1-phosphate (R02484, EC 2.4.2.4, 2.4.2.1). Catalysed by thymidine phosphorylase: pdp; purine-nucleoside phosphorylase: punA.
  (R)-S-Lactoylglutathione <=> Methylglyoxal. (R)-S-Lactoylglutathione <=> Glutathione + Methylglyoxal (R02530, EC 4.4.1.5). Catalysed by lactoylglutathione lyase: ERS450000_00711.
  beta-D-Fructose 6-phosphate <=> alpha-D-Glucose 6-phosphate. alpha-D-Glucose 6-phosphate <=> beta-D-Fructose 6-phosphate (R02740, EC 5.3.1.9). Catalysed by glucose-6-phosphate isomerase: pgi.
  2-Deoxy-D-ribose 5-phosphate <=> D-Glyceraldehyde 3-phosphate. 2-Deoxy-D-ribose 5-phosphate <=> D-Glyceraldehyde 3-phosphate + Acetaldehyde (R01066, EC 4.1.2.4). Catalysed by deoxyribose-phosphate aldolase: deoC (ERS450000_04680).
  2-Deoxy-D-ribose 5-phosphate <=> Deoxyribose. 2-Deoxy-D-ribose 5-phosphate + ADP <=> Deoxyribose + ATP (R02750, EC 2.7.1.15). Catalysed by ribokinase: rbsK_1, rbsK_2.
  3-Oxoacyl-[acyl-carrier protein] <=> (3R)-3-Hydroxyacyl-[acyl-carrier protein]. (3R)-3-Hydroxyacyl-[acyl-carrier protein] + NADP+ <=> 3-Oxoacyl-[acyl-carrier protein] + NADPH + H+ (R02767, EC 1.1.1.100). Catalysed by 3-oxoacyl-[acyl-carrier protein] reductase: fabG_1, fabG_3, fabG_5, fabG_11, fabG_13, fabG_16, fabG_25, fabG_27.
  UDP-N-acetylmuramoyl-L-alanine <=> UDP-N-acetylmuramoyl-L-alanyl-D-glutamate. ATP + UDP-N-acetylmuramoyl-L-alanine + D-Glutamate <=> ADP + Orthophosphate + UDP-N-acetylmuramoyl-L-alanyl-D-glutamate (R02783, EC 6.3.2.9). Catalysed by UDP-N-acetylmuramoylalanine--D-glutamate ligase: murD (ERS450000_02349).
  UDP-N-acetylmuramoyl-L-alanyl-gamma-D-glutamyl-L-lysine <=> UDPMurNAc(oyl-L-Ala-D-gamma-Glu-L-Lys-D-Ala-D-Ala). ATP + UDP-N-acetylmuramoyl-L-alanyl-gamma-D-glutamyl-L-lysine + D-Alanyl-D-alanine <=> ADP + Orthophosphate + UDPMurNAc(oyl-L-Ala-D-gamma-Glu-L-Lys-D-Ala-D-Ala) (R04573, EC 6.3.2.10). Catalysed by UDP-N-acetylmuramoyl-tripeptide--D-alanyl-D-alanine ligase: murF.
  UDPMurNAc(oyl-L-Ala-D-gamma-Glu-L-Lys-D-Ala-D-Ala) <=> MurAc(oyl-L-Ala-D-gamma-Glu-L-Lys-D-Ala-D-Ala)-diphospho-undecaprenol. UDPMurNAc(oyl-L-Ala-D-gamma-Glu-L-Lys-D-Ala-D-Ala) + di-trans,poly-cis-Undecaprenyl phosphate <=> UMP + MurAc(oyl-L-Ala-D-gamma-Glu-L-Lys-D-Ala-D-Ala)-diphospho-undecaprenol (R05629, EC 2.7.8.13). Catalysed by phospho-N-acetylmuramoyl-pentapeptide-transferase: mraY.
  MurAc(oyl-L-Ala-D-gamma-Glu-L-Lys-D-Ala-D-Ala)-diphospho-undecaprenol <=> Undecaprenyl-diphospho-N-acetylmuramoyl-(N-acetylglucosamine)-L-alanyl-gamma-D-glutamyl-L-lysyl-D-alanyl-D-alanine. MurAc(oyl-L-Ala-D-gamma-Glu-L-Lys-D-Ala-D-Ala)-diphospho-undecaprenol + UDP-N-acetyl-alpha-D-glucosamine <=> Undecaprenyl-diphospho-N-acetylmuramoyl-(N-acetylglucosamine)-L-alanyl-gamma-D-glutamyl-L-lysyl-D-alanyl-D-alanine + UDP (R05662, EC 2.4.1.227). Catalysed by UDP-N-acetylglucosamine--N-acetylmuramyl-(pentapeptide) pyrophosphoryl-undecaprenol N-acetylglucosamine transferase: murG.
  Undecaprenyl-diphospho-N-acetylmuramoyl-(N-acetylglucosamine)-L-alanyl-gamma-D-glutamyl-L-lysyl-D-alanyl-D-alanine <=> Undecaprenyl-diphospho-N-acetylmuramoyl-(N-acetylglucosamine)-L-alanyl-D-isoglutaminyl-L-lysyl-D-alanyl-D-alanine. ATP + Undecaprenyl-diphospho-N-acetylmuramoyl-(N-acetylglucosamine)-L-alanyl-gamma-D-glutamyl-L-lysyl-D-alanyl-D-alanine + Ammonia <=> ADP + Orthophosphate + Undecaprenyl-diphospho-N-acetylmuramoyl-(N-acetylglucosamine)-L-alanyl-D-isoglutaminyl-L-lysyl-D-alanyl-D-alanine (R05030, EC 6.3.5.13). Catalysed by lipid II isoglutaminyl synthase (glutamine-hydrolysing): ERS450000_03943; lipid II isoglutaminyl synthase (glutamine-hydrolysing): ERS450000_03942.
  XTP <=> Xanthosine 5'-phosphate. XTP + H2O <=> Xanthosine 5'-phosphate + Diphosphate (R02720, EC 3.6.1.66). Catalysed by XTP/dITP diphosphohydrolase: rdgB.
  5-Hydroxyindoleacetaldehyde <=> Serotonin. Serotonin + H2O + Oxygen <=> 5-Hydroxyindoleacetaldehyde + Ammonia + Hydrogen peroxide (R02908, EC 1.4.3.4). Catalysed by monoamine oxidase: puo, ERS450000_01452.
  Pantetheine <=> Pantetheine 4'-phosphate. ATP + Pantetheine <=> ADP + Pantetheine 4'-phosphate (R02971, EC 2.7.1.33). Catalysed by type I pantothenate kinase: coaA_2; type III pantothenate kinase: coaX.
  UDP-N-acetylmuramoyl-L-alanine <=> UDP-N-acetylmuramate. ATP + UDP-N-acetylmuramate + L-Alanine <=> ADP + Orthophosphate + UDP-N-acetylmuramoyl-L-alanine (R03193, EC 6.3.2.8). Catalysed by UDP-N-acetylmuramate--alanine ligase: murC (ERS450000_02346).
  O-Acetyl-L-homoserine <=> L-Cystathionine. O-Acetyl-L-homoserine + L-Cysteine <=> L-Cystathionine + Acetate (R03217, EC 2.5.1.48). Catalysed by cystathionine gamma-synthase: metB.
  4-Trimethylammoniobutanal <=> 4-Trimethylammoniobutanoate. 4-Trimethylammoniobutanal + NAD+ + H2O <=> 4-Trimethylammoniobutanoate + NADH + H+ (R03283, EC 1.2.1.3). Catalysed by aldehyde dehydrogenase (NAD+): ERS450000_04384, ERS450000_05265.
  3-Hydroxyphenylacetate <=> 3,4-Dihydroxyphenylacetate. 3-Hydroxyphenylacetate + Oxygen + NADH + H+ <=> 3,4-Dihydroxyphenylacetate + NAD+ + H2O (R03299, EC 1.14.14.9). Catalysed by 4-hydroxyphenylacetate 3-monooxygenase: hpaB_1, hpaB_2, hpaB_3; flavin reductase (NADH): hpaC.
  2-Carboxy-2,5-dihydro-5-oxofuran-2-acetate <=> 2-Oxo-2,3-dihydrofuran-5-acetate. 2-Carboxy-2,5-dihydro-5-oxofuran-2-acetate <=> 2-Oxo-2,3-dihydrofuran-5-acetate + CO2 (R03470, EC 4.1.1.44). Catalysed by 4-carboxymuconolactone decarboxylase: ERS450000_01515, ERS450000_05268.
  Carbamate <=> Carbamoyl phosphate. ATP + Carbamate <=> ADP + Carbamoyl phosphate (R01395, EC 6.3.5.5). Catalysed by carbamoyl-phosphate synthase large subunit: carB; carbamoyl-phosphate synthase small subunit: carA.
  D-Allose 6-phosphate <=> D-Allulose 6-phosphate (R09030, EC 5.3.1.6). Catalysed by ribose 5-phosphate isomerase B: rpiB.
  L-Selenocysteine <=> L-Alanine + Hydrogen selenide. L-Selenocysteine + Reduced acceptor <=> Hydrogen selenide + L-Alanine + Acceptor (R03599, EC 4.4.1.16). Catalysed by cysteine desulfurase / selenocysteine lyase: csd_1 (ERS450000_00499), csd_2 (ERS450000_01529), csd_3 (ERS450000_05021).
  Aminoacetone <=> Methylglyoxal. Aminoacetone + H2O + Oxygen <=> Methylglyoxal + Ammonia + Hydrogen peroxide (R02529, EC 1.4.3.21, 1.4.3.4). Catalysed by monoamine oxidase: puo, ERS450000_01452; primary-amine oxidase: ERS450000_01309.
  Glutaminyl-tRNA <=> L-Glutamyl-tRNA(Gln). Glutaminyl-tRNA + L-Glutamate + Orthophosphate + ADP <=> L-Glutamyl-tRNA(Gln) + L-Glutamine + ATP + H2O (R03905, EC 6.3.5.7). Catalysed by aspartyl-tRNA(Asn)/glutamyl-tRNA(Gln) amidotransferase subunit A: gatA_3 (ERS450000_02903), gatA_4 (ERS450000_02940), gatA_5 (ERS450000_05652); aspartyl-tRNA(Asn)/glutamyl-tRNA(Gln) amidotransferase subunit B: gatB (ERS450000_05672); aspartyl-tRNA(Asn)/glutamyl-tRNA(Gln) amidotransferase subunit C: gatC (ERS450000_05651).
  2-Hydroxyglutarate <=> 2-Hydroxyglutaryl-CoA. Acetyl-CoA + 2-Hydroxyglutarate <=> Acetate + 2-Hydroxyglutaryl-CoA (R04000, EC 2.8.3.12). Catalysed by glutaconate CoA-transferase, subunit A: catI (ERS450000_00530); glutaconate CoA-transferase, subunit B: catJ_1 (ERS450000_00531).
  3-Hydroxyisovaleryl-CoA <=> 3-Methylcrotonyl-CoA. 3-Hydroxyisovaleryl-CoA <=> 3-Methylcrotonyl-CoA + H2O (R04137, EC 4.2.1.17). Catalysed by enoyl-CoA hydratase: ERS450000_00673, echA8_8, ERS450000_05626; 3-hydroxyacyl-CoA dehydrogenase / enoyl-CoA hydratase / 3-hydroxybutyryl-CoA epimerase: fadB_2.
  (2S,3S)-3-Hydroxy-2-methylbutanoyl-CoA <=> 2-Methylacetoacetyl-CoA. (2S,3S)-3-Hydroxy-2-methylbutanoyl-CoA + NAD+ <=> 2-Methylacetoacetyl-CoA + NADH + H+ (R04203, EC 1.1.1.35). Catalysed by 3-hydroxyacyl-CoA dehydrogenase / enoyl-CoA hydratase / 3-hydroxybutyryl-CoA epimerase: fadB_2.
  (2S,3S)-3-Hydroxy-2-methylbutanoyl-CoA <=> 2-Methylbut-2-enoyl-CoA. (2S,3S)-3-Hydroxy-2-methylbutanoyl-CoA <=> 2-Methylbut-2-enoyl-CoA + H2O (R04204, EC 4.2.1.17). Catalysed by enoyl-CoA hydratase: ERS450000_00673, echA8_8, ERS450000_05626; 3-hydroxyacyl-CoA dehydrogenase / enoyl-CoA hydratase / 3-hydroxybutyryl-CoA epimerase: fadB_2.
  2-Methylbut-2-enoyl-CoA <=> (S)-2-Methylbutanoyl-CoA. (S)-2-Methylbutanoyl-CoA + Acceptor <=> 2-Methylbut-2-enoyl-CoA + Reduced acceptor (R03172, EC 1.3.8.5, 1.3.8.7). Catalysed by acyl-CoA dehydrogenase: bbsG_1, caiA_2, ERS450000_01534, ERS450000_01540, bbsG_2, bbsG_3, bbsG_4, bbsG_8, ERS450000_04174, ERS450000_04541, ERS450000_05438, ERS450000_05563, ERS450000_05874; short-chain 2-methylacyl-CoA dehydrogenase: ERS450000_04852.
  4-Hydroxyphenylethanol <=> 4-Hydroxyphenylacetaldehyde. 4-Hydroxyphenylethanol + NAD+ <=> 4-Hydroxyphenylacetaldehyde + NADH + H+ (R04304, EC 1.1.1.90). Catalysed by aryl-alcohol dehydrogenase: xylB.
  Cortolone <=> Tetrahydrocortisone. Cortolone + NAD+ <=> Tetrahydrocortisone + NADH + H+ (R04831, EC 1.1.1.53). Catalysed by 3alpha(or 20beta)-hydroxysteroid dehydrogenase: fabG3 (ERS450000_00698), ERS450000_01840.
  Cortol <=> Urocortisol. Cortol + NAD+ <=> Urocortisol + NADH + H+ (R04834, EC 1.1.1.53). Catalysed by 3alpha(or 20beta)-hydroxysteroid dehydrogenase: fabG3, ERS450000_01840.
  Pregnanediol <=> Pregnanolone. Pregnanediol + NAD+ <=> Pregnanolone + NADH + H+ (R04847, EC 1.1.1.53). Catalysed by 3alpha(or 20beta)-hydroxysteroid dehydrogenase: fabG3, ERS450000_01840.
  3-(3-Hydroxyphenyl)propanoic acid <=> 3-(2,3-Dihydroxyphenyl)propanoate. 3-(3-Hydroxyphenyl)propanoic acid + Oxygen + NADH + H+ <=> 3-(2,3-Dihydroxyphenyl)propanoate + H2O + NAD+ (R06786, EC 1.14.13.127). Catalysed by 3-(3-hydroxy-phenyl)propionate hydroxylase: mhpA_1, mhpA_2.
  Phenylpropanoate <=> cis-3-(Carboxy-ethyl)-3,5-cyclo-hexadiene-1,2-diol. Phenylpropanoate + Oxygen + NADH + H+ <=> cis-3-(Carboxy-ethyl)-3,5-cyclo-hexadiene-1,2-diol + NAD+ (R06782, EC 1.14.12.19). Catalysed by 3-phenylpropionate/trans-cinnamate dioxygenase ferredoxin reductase component: thcD_1, thcD_2, thcD_3, thcD_4; 3-phenylpropionate/trans-cinnamate dioxygenase subunit alpha: hcaE_2; 3-phenylpropionate/trans-cinnamate dioxygenase ferredoxin component: bphA3.
  5-Hydroxyindoleacetaldehyde <=> 5-Hydroxyindoleacetate. 5-Hydroxyindoleacetaldehyde + NAD+ + H2O <=> 5-Hydroxyindoleacetate + H+ + NADH (R04903, EC 1.2.1.3). Catalysed by aldehyde dehydrogenase (NAD+): ERS450000_04384, ERS450000_05265.
  5-Hydroxykynurenamine <=> 4,6-Dihydroxyquinoline. 5-Hydroxykynurenamine + H2O + Oxygen <=> 4,6-Dihydroxyquinoline + Ammonia + Hydrogen peroxide + H2O (R04908, EC 1.4.3.4). Catalysed by monoamine oxidase: puo, ERS450000_01452.
  L-Selenocysteine <=> L-Selenocystathionine. O-Phosphorylhomoserine + L-Selenocysteine <=> L-Selenocystathionine + Orthophosphate (R04944, EC 2.5.1.48). Catalysed by cystathionine gamma-synthase: metB.
  Selenohomocysteine <=> L-Selenomethionine. Selenohomocysteine + 5-Methyltetrahydropteroyltri-L-glutamate <=> L-Selenomethionine + Tetrahydropteroyltri-L-glutamate (R09365, EC 2.1.1.13, 2.1.1.14). Catalysed by 5-methyltetrahydrofolate--homocysteine methyltransferase: metH; 5-methyltetrahydropteroyltriglutamate--homocysteine methyltransferase: metE_1, metE_2.
  L-Selenomethionine <=> Selenomethionyl-tRNA(Met). ATP + L-Selenomethionine + tRNA(Met) <=> AMP + Diphosphate + Selenomethionyl-tRNA(Met) (R04773, EC 6.1.1.10). Catalysed by methionyl-tRNA synthetase: metG (ERS450000_05003).
  L-Selenocysteine <=> L-Selenocystathionine. O-Succinyl-L-homoserine + L-Selenocysteine <=> L-Selenocystathionine + Succinate (R04946, EC 2.5.1.48). Catalysed by cystathionine gamma-synthase: metB.
  trans-3-Chloroacrylic acid <=> trans-3-Chloroallyl aldehyde. trans-3-Chloroallyl aldehyde + H2O <=> trans-3-Chloroacrylic acid + 2 H+ (R05237, EC 1.2.1.3). Catalysed by aldehyde dehydrogenase (NAD+): ERS450000_04384, ERS450000_05265.
  trans-3-Chloroallyl aldehyde <=> trans-3-Chloro-2-propene-1-ol. trans-3-Chloro-2-propene-1-ol + NAD+ <=> trans-3-Chloroallyl aldehyde + NADH + H+ (R05233, EC 1.1.1.1). Catalysed by S-(hydroxymethyl)glutathione dehydrogenase / alcohol dehydrogenase: ERS450000_00649, frmA; alcohol dehydrogenase, propanol-preferring: adhT_1, adh_2, adh_3, adhT_3.
  cis-3-Chloroacrylic acid <=> cis-3-Chloroallyl aldehyde. cis-3-Chloroallyl aldehyde + H2O <=> cis-3-Chloroacrylic acid + 2 H+ (R05238, EC 1.2.1.3). Catalysed by aldehyde dehydrogenase (NAD+): ERS450000_04384, ERS450000_05265.
  cis-3-Chloroallyl aldehyde <=> cis-3-Chloro-2-propene-1-ol. cis-3-Chloro-2-propene-1-ol + NAD+ <=> cis-3-Chloroallyl aldehyde + NADH + H+ (R05234, EC 1.1.1.1). Catalysed by S-(hydroxymethyl)glutathione dehydrogenase / alcohol dehydrogenase: ERS450000_00649, frmA; alcohol dehydrogenase, propanol-preferring: adhT_1, adh_2, adh_3, adhT_3.
  Chloroacetic acid <=> Chloroacetaldehyde. Chloroacetaldehyde + NAD+ + H2O <=> Chloroacetic acid + NADH + H+ (R05286, EC 1.2.1.3). Catalysed by aldehyde dehydrogenase (NAD+): ERS450000_04384, ERS450000_05265.
  2-Chloromaleylacetate <=> 2-Maleylacetate. 2-Chloromaleylacetate + NADH <=> 2-Maleylacetate + NAD+ + Cl- (R05355, EC 1.3.1.32). Catalysed by maleylacetate reductase: tfdF.
  cis-2-Chloro-4-carboxymethylenebut-2-en-1,4-olide <=> 2-Chloromaleylacetate. cis-2-Chloro-4-carboxymethylenebut-2-en-1,4-olide + H2O <=> 2-Chloromaleylacetate (R05511, EC 3.1.1.45). Catalysed by carboxymethylenebutenolidase: clcD, ERS450000_04007.
  Cobalt-precorrin 3 <=> Cobalt-precorrin 4. Cobalt-precorrin 3 + S-Adenosyl-L-methionine <=> Cobalt-precorrin 4 + S-Adenosyl-L-homocysteine (R05809, EC 2.1.1.131). Catalysed by precorrin-2 C20-methyltransferase / precorrin-3B C17-methyltransferase: cobI.
  4'-Hydroxyacetophenone <=> 4-Hydroxyphenyl acetate. 4'-Hydroxyacetophenone + NADPH + H+ + Oxygen <=> 4-Hydroxyphenyl acetate + NADP+ + H2O (R06892, EC 1.14.13.84). Catalysed by 4-hydroxyacetophenone monooxygenase: hapE_3 (ERS450000_00683).
  4-Fluorocatechol <=> 3-Fluoro-cis,cis-muconate. 4-Fluorocatechol + Oxygen <=> 3-Fluoro-cis,cis-muconate (R08115, EC 1.13.11.1). Catalysed by catechol 1,2-dioxygenase: clcA.
  4-Fluoromuconolactone <=> 2-Maleylacetate. 4-Fluoromuconolactone + H2O <=> 2-Maleylacetate + Hydrofluoric acid (R08121, EC 3.1.1.45). Catalysed by carboxymethylenebutenolidase: clcD, ERS450000_04007.
  FADH2 <=> FAD. FADH2 + NAD+ <=> FAD + NADH + H+ (R09748, EC 1.5.1.36). Catalysed by flavin reductase (NADH): hpaC.
  Reduced riboflavin <=> Riboflavin. Reduced riboflavin + NAD+ <=> Riboflavin + NADH + H+ (R09750, EC 1.5.1.36). Catalysed by flavin reductase (NADH): hpaC.
  Linamarin <=> Acetone cyanohydrin. Linamarin + H2O <=> Acetone cyanohydrin + beta-D-Glucose (R10040, EC 3.2.1.21). Catalysed by beta-glucosidase: bglB_1, bglB_2; beta-glucosidase: bglA.
  Propane <=> Propan-2-ol. Propane + NADH + H+ + Oxygen <=> Propan-2-ol + NAD+ + H2O (R10702, EC 1.14.13.227). Catalysed by propane 2-monooxygenase large subunit: mmoX (ERS450000_02060); propane 2-monooxygenase small subunit: mmoY (ERS450000_02058); propane monooxygenase reductase component: mmoC (ERS450000_02059).
  Propan-2-ol <=> Acetone. Propan-2-ol + NAD+ <=> Acetone + NADH + H+ (R10703, EC 1.1.1.-). Catalysed by alcohol dehydrogenase: tdh_3 (ERS450000_01803); NAD+-dependent secondary alcohol dehydrogenase Adh1: adhT_2 (ERS450000_02054).
  (S)-2-Aminobutanoate <=> 2-Oxobutanoate. (S)-2-Aminobutanoate + 2-Oxoglutarate <=> 2-Oxobutanoate + L-Glutamate (R10991, EC 2.6.1.42). Catalysed by branched-chain amino acid aminotransferase: ilvE_1, ilvE_2.
  (S)-2-Aminobutanoate <=> gamma-L-Glutamyl-L-2-aminobutyrate. ATP + L-Glutamate + (S)-2-Aminobutanoate <=> ADP + Orthophosphate + gamma-L-Glutamyl-L-2-aminobutyrate (R10993, EC 6.3.2.2). Catalysed by glutamate---cysteine ligase: gshA.
  Triacylated phosphatidyl-myo-inositol tetramannoside <=> Triacylated phosphatidyl-myo-inositol pentamannoside. beta-D-Mannosylphosphodecaprenol + Triacylated phosphatidyl-myo-inositol tetramannoside <=> Decaprenol phosphate + Triacylated phosphatidyl-myo-inositol pentamannoside (R11997, EC 2.4.1.-). Catalysed by alpha-1,2-mannosyltransferase: pimE (ERS450000_05166).
  Daidzin <=> Daidzein. Daidzin + H2O <=> Daidzein + beta-D-Glucose (R13051, EC 3.2.1.21). Catalysed by beta-glucosidase: bglB_1, bglB_2; beta-glucosidase: bglA.
  2-Aminoethylphosphonate <=> Phosphonoacetaldehyde. 2-Aminoethylphosphonate + Oxygen + H2O <=> Phosphonoacetaldehyde + Ammonia + Hydrogen peroxide (R13389, EC 1.5.3.27). Catalysed by 2-(methylaminoethyl)phosphonate oxidase: ERS450000_00523.
  Acyl-[acyl-carrier protein] + Malonyl-[acyl-carrier protein] <=> 3-Oxoacyl-[acyl-carrier protein] + CO2 + Acyl-carrier protein (R02768, EC 2.3.1.179). Catalysed by 3-oxoacyl-[acyl-carrier-protein] synthase II: fabF, ppsC_1.

Other genes on the map:
  ksi_1 (ERS450000_01854): Steroid Delta-isomerase [K01822; EC 5.3.3.1]
  ksi_2 (ERS450000_02770): Steroid Delta-isomerase [K01822; EC 5.3.3.1]
  ksi_3 (ERS450000_03712): Steroid Delta-isomerase [K01822; EC 5.3.3.1]
  atpB (ERS450000_03052): F-type H+-transporting ATPase subunit a [K02108]
  atpF (ERS450000_03050): F-type H+-transporting ATPase subunit b [K02109]
  atpE (ERS450000_03051): F-type H+-transporting ATPase subunit c [K02110]
  atpA (ERS450000_03048): ATP synthase subunit alpha [K02111; EC 7.1.2.2, 7.2.2.1]
  atpD (ERS450000_03046): ATP synthase subunit beta [K02112; EC 7.1.2.2, 7.2.2.1]
  atpH (ERS450000_03049): F-type H+-transporting ATPase subunit delta [K02113]
  atpC (ERS450000_03045): F-type H+-transporting ATPase subunit epsilon [K02114]
  atpG (ERS450000_03047): F-type H+-transporting ATPase subunit gamma [K02115]
  ctaD_1 (ERS450000_02915): Cytochrome c oxidase subunit 1 [K02274; EC 7.1.1.9]
  ctaD_2 (ERS450000_05621): Cytochrome c oxidase subunit 1 [K02274; EC 7.1.1.9]
  ctaC (ERS450000_02406): Cytochrome c oxidase subunit 2 precursor [K02275; EC 7.1.1.9]
  ctaE (ERS450000_02388): Cytochrome c oxidase subunit 3 [K02276; EC 7.1.1.9]
  penA (ERS450000_02353): Penicillin-binding protein 2 [K03587; EC 3.4.16.4]
  ndh_1 (ERS450000_00724): NADH dehydrogenase [K03885; EC 1.6.5.9]
  ndh_2 (ERS450000_01277): NADH dehydrogenase [K03885; EC 1.6.5.9]
  ERS450000_01554: NADH dehydrogenase-like protein SAV0941 [K03885; EC 1.6.5.9]
  ERS450000_01676: NADH dehydrogenase-like protein SAV0941 [K03885; EC 1.6.5.9]
  yjlD (ERS450000_04603): NADH dehydrogenase-like protein yjlD [K03885; EC 1.6.5.9]
  ndh_3 (ERS450000_05639): NADH dehydrogenase [K03885; EC 1.6.5.9]
  qcrC (ERS450000_02387): Cytochrome bc1 complex cytochrome c subunit [K03889; EC 7.1.1.8]
  aioB (ERS450000_02386): Arsenite oxidase subunit AioB precursor [K03890; EC 7.1.1.8]
  petB_1 (ERS450000_00332): Cytochrome b6 [K03891; EC 7.1.1.8]
  petB_2 (ERS450000_02385): Cytochrome b6 [K03891; EC 7.1.1.8]
  pbpA_2 (ERS450000_04162): penicillin-binding protein A [K05364]
  dacB (ERS450000_03178): D-alanyl-D-alanine carboxypeptidase dacB precursor [K07258; EC 3.4.16.4]
  dac (ERS450000_03850): D-alanyl-D-alanine carboxypeptidase precursor [K07259; EC 3.4.16.4, 3.4.21.-]
  ERS450000_00870: D-alanyl-D-alanine carboxypeptidase [K07260; EC 3.4.17.14]
  aftA (ERS450000_04043): Arabinofuranosyltransferase AftA [K13686; EC 2.4.2.46]
  desA3_2 (ERS450000_05324): NADPH-dependent stearoyl-CoA 9-desaturase [K22769; EC 1.14.19.-]
  desA3_3 (ERS450000_05325): NADPH-dependent stearoyl-CoA 9-desaturase [K22769; EC 1.14.19.-]
  tdh_2 (ERS450000_00535): L-threonine 3-dehydrogenase [K22969; EC 1.1.1.47]
  ctaF (ERS450000_02405): Cytochrome c oxidase polypeptide 4 [K27109; EC 7.1.1.9]
  msrR_2 (ERS450000_05289): cell wall biosynthesis protein [K27775]
  xlnD_2 (ERS450000_04663): 2-heptyl-3-hydroxy-4(1H)-quinolone synthase [K29171; EC 1.14.13.182]

Modules complete in this genome:
  Valine/isoleucine biosynthesis, pyruvate => valine / 2-oxobutanoate => isoleucine (M00019)
  Serine biosynthesis, glycerate-3P => serine (M00020)
  GABA (gamma-Aminobutyrate) shunt (M00027)
  Tetrahydrofolate biosynthesis, GTP => THF (M00126)
  C10-C20 isoprenoid biosynthesis, bacteria (M00364)
  C10-C20 isoprenoid biosynthesis, archaea (M00365)
  Histidine biosynthesis, PRPP => histidine (M00026)
  Ornithine biosynthesis, glutamate => ornithine (M00028)
  Methionine degradation (M00035)
  De novo purine biosynthesis, PRPP + glutamine => IMP (M00048)
  Adenine ribonucleotide biosynthesis, IMP => ADP,ATP (M00049)
  Guanine ribonucleotide biosynthesis, IMP => GDP,GTP (M00050)
  Pyrimidine ribonucleotide biosynthesis, UMP => UDP/UTP,CDP/CTP (M00052)
  Ectoine biosynthesis, aspartate => ectoine (M00033)
  Deoxyribonucleotide biosynthesis, ADP/GDP/CDP/UDP => dATP/dGTP/dCTP/dUTP (M00053)
  beta-Oxidation, acyl-CoA synthesis (M00086)
  GABA biosynthesis, eukaryotes, putrescine => GABA (M00135)
  Histidine degradation, histidine => N-formiminoglutamate => glutamate (M00045)
  Succinate dehydrogenase, prokaryotes (M00149)
  Citrate cycle, first carbon oxidation, oxaloacetate => 2-oxoglutarate (M00010)
  Citrate cycle, second carbon oxidation, 2-oxoglutarate => oxaloacetate (M00011)
  Glyoxylate cycle (M00012)
  Glycolysis, core module involving three-carbon compounds (M00002)
  Gluconeogenesis, oxaloacetate => fructose-6P (M00003)
  Pentose phosphate pathway (Pentose phosphate cycle) (M00004)
  PRPP biosynthesis, ribose-5P => PRPP (M00005)
  Pentose phosphate pathway, oxidative phase, glucose-6P => ribulose-5P (M00006)
  Glycolysis (Embden-Meyerhof pathway), glucose => pyruvate (M00001)
  NAD biosynthesis, aspartate => quinolinate => NAD (M00115)
  Pantothenate biosynthesis, valine/L-aspartate => pantothenate (M00119)
  Pentose phosphate pathway, non-oxidative phase, fructose-6P => ribose-5P (M00007)
  Citrate cycle (TCA cycle, Krebs cycle) (M00009)
  Proline biosynthesis, glutamate => proline (M00015)
  Lysine biosynthesis, succinyl-DAP pathway, aspartate => lysine (M00016)
  Threonine biosynthesis, aspartate => homoserine => threonine (M00018)
  Coenzyme A biosynthesis, pantothenate => CoA (M00120)
  Cobalamin biosynthesis, cobyrinate a,c-diamide => cobalamin (M00122)
  Biotin biosynthesis, pimeloyl-ACP/CoA => biotin (M00123)
  C5 isoprenoid biosynthesis, mevalonate pathway (M00095)
  C5 isoprenoid biosynthesis, non-mevalonate pathway (M00096)
  Lycopene biosynthesis, geranylgeranyl-PP => lycopene (M00097)
  Propanoyl-CoA metabolism, propanoyl-CoA => succinyl-CoA (M00741)
  Assimilatory sulfate reduction, sulfate => H2S (M00176)
  Cytochrome bc1 complex respiratory unit (M00151)
  Cytochrome c oxidase, prokaryotes (M00155)
  UDP-Glc biosynthesis, Glc => UDP-Glc (M00549)
  Glycine cleavage system (M00621)
  Galactose degradation, Leloir pathway, galactose => alpha-D-glucose-1P (M00632)
  UDP-Gal biosynthesis, Gal => UDP-Gal (M00554)
  Dissimilatory nitrate reduction, nitrate => ammonia (M00530)
  Isoleucine biosynthesis, threonine => 2-oxobutanoate => isoleucine (M00570)
  F-type ATPase, prokaryotes and chloroplasts (M00157)
  Phosphate acetyltransferase-acetate kinase pathway, acetyl-CoA => acetate (M00579)
  Leucine biosynthesis, 2-oxoisovalerate => 2-oxoisocaproate (M00432)
  Fatty acid biosynthesis, initiation (M00082)
  Fatty acid biosynthesis, elongation (M00083)
  CAM (Crassulacean acid metabolism), dark (M00168)
  Pyruvate oxidation, pyruvate => acetyl-CoA (M00307)
  beta-Oxidation (M00087)
  Phosphatidylethanolamine (PE) biosynthesis, PA => PS => PE (M00093)
  Arginine biosynthesis, ornithine => arginine (M00844)
  Siroheme biosynthesis, glutamyl-tRNA => siroheme (M00846)
  dTDP-L-Rha biosynthesis, Glc-1P => dTDP-L-Rha (M00793)
  Glycogen biosynthesis, glucose-1P => glycogen/starch (M00854)
  Lipoic acid biosynthesis, plants and bacteria, octanoyl-ACP => dihydrolipoyl-E2/H (M00881)
  Pyrimidine deoxyribonucleotide biosynthesis, UDP => dTTP (M00938)
  Proline degradation, proline => glutamate (M00970)
  Heme biosynthesis, bacteria, glutamyl-tRNA => coproporphyrin III => heme (M00926)
  UDP-GlcNAc biosynthesis, prokaryotes, Fru-6P => UDP-GlcNAc (M00909)
  Pyridoxal phosphate biosynthesis, R5P + glyceraldehyde-3P + glutamine => pyridoxal-P (M00916)
  UDP-MurNAc biosynthesis, Fru-6P => UDP-MurNAc (M00995)
  PQS (Pseudomonas quinolone signal) degradation, HHQ => PQS => anthranilate (M01066)
  Galactofuranan biosynthesis, decaprenyl phosphate + UDP-GlcNAc (+ dTDP-Rha/UDP-Galf) => GL-5 (M00888)
  Mycolic acid biosynthesis, meromycolic acid + alpha-carboxyacyl-CoA + trehalose => TMM => TDM/mAGP/GMM (M00887)
  UDP-Galf biosynthesis, UDP-Glc => UDP-Galf (M01004)
  Meromycolic acid biosynthesis, initiation and elongation FAS II (KasA) (M00885)
  Methylcitrate cycle (M00982)
  GDP-Man biosynthesis, Fru-6P => GDP-Man (M01000)

Related pathways:
  Glycolysis / Gluconeogenesis; Citrate cycle (TCA cycle); Pentose phosphate pathway; Pentose and glucuronate interconversions; Fructose and mannose metabolism; Galactose metabolism; Ascorbate and aldarate metabolism; Fatty acid biosynthesis; Fatty acid degradation; Steroid biosynthesis; Secondary bile acid biosynthesis; Ubiquinone and other terpenoid-quinone biosynthesis; Oxidative phosphorylation; Arginine biosynthesis; Purine metabolism; Pyrimidine metabolism; Alanine, aspartate and glutamate metabolism; Glycine, serine and threonine metabolism; Monobactam biosynthesis; Cysteine and methionine metabolism; Valine, leucine and isoleucine degradation; Valine, leucine and isoleucine biosynthesis; Lysine biosynthesis; Lysine degradation; Arginine and proline metabolism; Carbapenem biosynthesis; Histidine metabolism; Tyrosine metabolism; Phenylalanine metabolism; Chlorocyclohexane and chlorobenzene degradation; Benzoate degradation; Bisphenol degradation; Fluorobenzoate degradation; Tryptophan metabolism; Phenylalanine, tyrosine and tryptophan biosynthesis; Novobiocin biosynthesis; beta-Alanine metabolism; Taurine and hypotaurine metabolism; Selenocompound metabolism; Cyanoamino acid metabolism; D-Amino acid metabolism; Glutathione metabolism; Starch and sucrose metabolism; Other types of O-glycan biosynthesis; Mannose type O-glycan biosynthesis; Amino sugar and nucleotide sugar metabolism; Streptomycin biosynthesis; Polyketide sugar unit biosynthesis; Acarbose and validamycin biosynthesis; Lipopolysaccharide biosynthesis; O-Antigen nucleotide sugar biosynthesis; O-Antigen repeat unit biosynthesis; Exopolysaccharide biosynthesis; Peptidoglycan biosynthesis; Teichoic acid biosynthesis; Glycerolipid metabolism; Inositol phosphate metabolism; Glycerophospholipid metabolism; alpha-Linolenic acid metabolism; Sphingolipid metabolism; Pyruvate metabolism; Dioxin degradation; Xylene degradation; Toluene degradation; Chloroalkane and chloroalkene degradation; Naphthalene degradation; Aminobenzoate degradation; Glyoxylate and dicarboxylate metabolism; Propanoate metabolism; Styrene degradation; Butanoate metabolism; C5-Branched dibasic acid metabolism; One carbon pool by folate; Methane metabolism; Carbon fixation in photosynthetic organisms; Thiamine metabolism; Riboflavin metabolism; Vitamin B6 metabolism; Nicotinate and nicotinamide metabolism; Pantothenate and CoA biosynthesis; Biotin metabolism; Lipoic acid metabolism; Folate biosynthesis; Atrazine degradation; Porphyrin metabolism; Terpenoid backbone biosynthesis; Limonene degradation; Carotenoid biosynthesis; Pinene, camphor and geraniol degradation; Nitrogen metabolism; Sulfur metabolism; Caprolactam degradation; Degradation of flavonoids; Steroid degradation; Biosynthesis of various plant secondary metabolites; Biosynthesis of unsaturated fatty acids; Biosynthesis of siderophore group nonribosomal peptides; Biosynthesis of enediyne antibiotics
